One subsystem of AGORA2 Klebsiella pneumoniae subsp pneumoniae KPNIH4, a genome-scale metabolic model of Klebsiella pneumoniae subsp pneumoniae KPNIH4, version 2.01: 23 reactions and 31 genes.
Reactions are grouped by the subsystem they have in other AGORA2 strains.

1. 2-oxodipate:lipoamide 2-oxidoreductase(decarboxylating and acceptor-succinylating)
   2-oxoadipate(2-) + CoA + NAD+ → CO2 + glutaryl-CoA(5-) + NADH  (cytoplasm)
   Genes: WP_004151782.1

2. Lysine biosynthesis AAA pathway 2/AcetylCoA to Lysine
   N2-Acetyl-L-aminoadipyl-delta-phosphate + NADPH → N2-Acetyl-L-aminoadipate semialdehyde + NADP+ + phosphate  (cytoplasm)
   Genes: KPNIH4_RS21015 or KPNIH4_RS11515 or WP_002920570.1 or WP_002913227.1 or WP_002905425.1
   MetaNetX MNXR22677

3. N2-(D-1-carboxylethyl)-L-lysine:NADP+ oxidoreductase (L-lysine-forming)
   H2O + Lysopine + NADP+ ⇌ H+ + L-lysine + NADPH + Pyruvate  (cytoplasm)
   Genes: KPNIH4_RS23940 or WP_002890227.1

4. L-Lysine:NAD+ 6-oxidoreductase (deaminating)
   H2O + L-lysine + NAD+ ⇌ L-allysine + H+ + NADH + Ammonium  (cytoplasm)
   Genes: KPNIH4_RS14185

5. Lysine 2,3-aminomutase (EC 5.4.3.2)
   L-lysine ⇌ (3S)-3,6-Diaminohexanoate  (cytoplasm)
   Genes: KPNIH4_RS08825
   MetaNetX MNXR3345

6. lysine decarboxylase, EC 4.1.1.18
   H+ + L-lysine → 1,5-Diaminopentane + CO2  (cytoplasm)
   Genes: WP_002916576.1 or KPNIH4_RS03495 or KPNIH4_RS10535
   MetaNetX MNXR3346

7. Cadaverine aminotranferase
   1,5-Diaminopentane + 2-Oxoglutarate → L-glutamate + H2O + H+ + Piperideine  (cytoplasm)

8. 5-aminopentanoate:2-oxoglutarate aminotransferase, EC 2.6.1.48
   5-Aminopentanoate + 2-Oxoglutarate ⇌ L-glutamate + 5-Oxopentanoate  (cytoplasm)
   MetaNetX MNXR30727

9. succinyldiaminopimelate transaminase, EC 2.6.1.17
   2-Oxoglutarate + N-Succinyl-LL-2,6-diaminoheptanedioate ⇌ L-glutamate + N-Succinyl-2-L-amino-6-oxoheptanedioate  (cytoplasm)
   Genes: 1087443.3.1400_8.peg
   MetaNetX MNXR32377

10. glutarate-semialdehyde:NAD+ oxidoreductase, EC 1.2.1.20
   H2O + NAD+ + 5-Oxopentanoate ⇌ Glutarate + 2 H+ + NADH  (cytoplasm)
   MetaNetX MNXR4009

11. glutaryl-CoA synthetase, EC 6.2.1.6
   ATP + CoA + Glutarate → ADP + glutaryl-CoA(5-) + phosphate  (cytoplasm)

12. Piperideine dehydrogenase, EC 1.5.1
   2 H2O + NAD+ + Piperideine → 5-Aminopentanoate + H+ + NADH  (cytoplasm)

13. Lysine racemase
   L-lysine ⇌ D-lysine  (cytoplasm)
   Genes: KPNIH4_RS06710 or KPNIH4_RS27465

14. D-2,6-Diaminohexanoic acid 5,6-aminomutase
   D-lysine ⇌ 2,5-Diaminohexanoate  (cytoplasm)
   Genes: WP_002889272.1

15. 4-hydroxy-tetrahydrodipicolinate synthase
   L-Aspartate 4-semialdehyde + Pyruvate ⇌ 4-hydroxy-tetrahydrodipicolinate + H2O + H+  (cytoplasm)
   Genes: 1087443.3.2050.peg or 1087443.3.2218.peg or 1087443.3.3732.peg

16. 4-hydroxy-tetrahydrodipicolinate reductase
   4-hydroxy-tetrahydrodipicolinate + H+ + NADH ⇌ H2O + NAD+ + 2,3,4,5-Tetrahydrodipicolinate  (cytoplasm)
   Genes: 1087443.3.1860.peg

17. tetrahydrodipicolinate succinylase, EC 2.3.1.117
   H2O + Succinyl-CoA + 2,3,4,5-Tetrahydrodipicolinate → CoA + N-Succinyl-2-L-amino-6-oxoheptanedioate  (cytoplasm)
   Genes: 1087443.3.3468.peg
   MetaNetX MNXR5036

18. N-acetyl-L,L-diaminopimelate deacetylase, EC 3.5.1.47
   H2O + N6-Acetyl-LL-2,6-diaminoheptanedioate ⇌ LL-2,6-Diaminoheptanedioate + Acetate  (cytoplasm)
   Genes: 1087443.3.4222_17.peg
   MetaNetX MNXR6536

19. diaminopimelate epimerase, EC 5.1.1.7
   LL-2,6-Diaminoheptanedioate ⇌ meso-2,6-Diaminoheptanedioate  (cytoplasm)
   Genes: KPNIH4_RS06870 or WP_002883394.1
   MetaNetX MNXR1432

20. diaminopimelate decarboxylase, EC 4.1.1.20
   meso-2,6-Diaminoheptanedioate + H+ → CO2 + L-lysine  (cytoplasm)
   Genes: 1087443.3.160_21.peg or 1087443.3.2729_22.peg or 1087443.3.4232_22.peg or 1087443.3.841_22.peg
   MetaNetX MNXR1430

21. HMR 6975, EC 2.1.1.43
   S-Adenosyl-L-methionine + Peptidyl-L-lysine → Protein N6-Methyl-L-Lysine + S-Adenosyl-L-homocysteine  (cytoplasm)
   Genes: KPNIH4_RS27065
   Rhea 51739; KEGG R03875

22. S-Adenosyl-L-Methionine:Cytochrome-C-L-Lysine N6-Methyltransferase, EC 2.1.1.43
   Protein N6-Methyl-L-Lysine + S-Adenosyl-L-methionine → Protein N6,N6-dimethyl-L-lysine + S-Adenosyl-L-homocysteine  (cytoplasm)
   Genes: KPNIH4_RS27065
   Rhea 54199; KEGG R04866

23. succinyl-diaminopimelate desuccinylase, EC 3.5.1.18
   H2O + N-Succinyl-LL-2,6-diaminoheptanedioate → LL-2,6-Diaminoheptanedioate + Succinate  (cytoplasm)
   Genes: 1087443.3.3725.peg
   MetaNetX MNXR4792

Genes: WP_004151782.1, 1087443.3.1860.peg, 1087443.3.2050.peg, 1087443.3.2218.peg, 1087443.3.3732.peg, KPNIH4_RS21015, KPNIH4_RS11515, WP_002920570.1, WP_002913227.1, WP_002905425.1, KPNIH4_RS23940, WP_002890227.1, WP_002889272.1, 1087443.3.4222_17.peg, 1087443.3.160_21.peg, 1087443.3.2729_22.peg, 1087443.3.4232_22.peg, 1087443.3.841_22.peg, KPNIH4_RS06870, WP_002883394.1, KPNIH4_RS27065, KPNIH4_RS14185, KPNIH4_RS08825, WP_002916576.1, KPNIH4_RS03495, KPNIH4_RS10535, KPNIH4_RS06710, KPNIH4_RS27465, 1087443.3.3725.peg, 1087443.3.1400_8.peg, 1087443.3.3468.peg

Subsystem: Lysine metabolism